AGORA2 Acinetobacter baumannii ATCC 17978: Nucleotide salvage pathway
Organism: Acinetobacter baumannii ATCC 17978
3 reactions and 2 genes.

- Guanine + 5-Phospho-alpha-D-ribose 1-diphosphate => GMP + Diphosphate in the cytosol. Guanine Phosphoribosyltransferase (EC 2.4.2.22, 2.4.2.7, 2.4.2.8), encoded by Acinetobacter_baumannii_ATCC_17978__.RAST.CDS.1418. Rhea 25427; KEGG R01229; MetaNetX MNXR100409.
- Hypoxanthine + 5-Phospho-alpha-D-ribose 1-diphosphate => IMP + Diphosphate in the cytosol. Hypoxanthine Phosphoribosyltransferase (Hypoxanthine) (EC 2.4.2.8), encoded by Acinetobacter_baumannii_ATCC_17978__.RAST.CDS.1418. Rhea 17976; KEGG R01132; MetaNetX MNXR100752.
- 5-Phospho-alpha-D-ribose 1-diphosphate + uracil => Diphosphate + UMP in the cytosol. uracil phosphoribosyltransferase (EC 2.4.2.9), encoded by unknown gene and Acinetobacter_baumannii_ATCC_17978__.RAST.CDS.2134. KEGG R00966; MetaNetX MNXR105142.

Genes: Acinetobacter_baumannii_ATCC_17978__.RAST.CDS.1418, Acinetobacter_baumannii_ATCC_17978__.RAST.CDS.2134